CoA synthesis in Helicobacter pylori Hp P 16
Subsystem of AGORA2 Helicobacter pylori Hp P 16, a genome-scale metabolic model of Helicobacter pylori Hp P 16, version 2.01. It holds 11 reactions and 10 genes.
Reactions are grouped by the subsystem they have in other AGORA2 strains.

1. acyl-carrier protein synthase (ACPS1), EC 2.7.8.7
   apoprotein + CoA -> acyl carrier protein + H+ + adenosine 3,5-bismonophosphate(4-)  (cytoplasm)
   Genes: AYS05_RS04520

2. 3-methyl-2-oxobutanoate hydroxymethyltransferase (MOHMT), EC 2.1.2.11
   3-methyl-2-oxobutanoate + H2O + 5,10-Methylenetetrahydrofolate -> 2-Dehydropantoate + 5,6,7,8-Tetrahydrofolate  (cytoplasm)
   Genes: 992081.3.370.peg

3. 2 dehydropantoate 2 reductase (DPRr), EC 1.1.1.169
   2-Dehydropantoate + H+ + NADPH <-> NADP+ + (R)-Pantoate  (cytoplasm)
   Genes: WP_001207795.1 or AYS05_RS01520

4. pantothenate synthase (PANTS), EC 6.3.2.1
   beta-alanine + ATP + (R)-Pantoate -> AMP + H+ + (R)-Pantothenate + Diphosphate  (cytoplasm)
   Genes: 992081.3.1500.peg

5. Pantothenate Kinase (PNTK), EC 2.7.1.33
   ATP + (R)-Pantothenate -> D-4-Phosphopantothenate + ADP + H+  (cytoplasm)
   Genes: 992081.3.1003_9.peg

6. Phosphopantothenate-Cysteine Ligase (PPNCL3), EC 6.3.2.-, 6.3.2.5
   D-4-Phosphopantothenate + ATP + L-cysteine -> N-((R)-4-Phosphopantothenoyl)-L-cysteine + AMP + H+ + Diphosphate  (cytoplasm)
   Genes: AYS05_RS04690

7. Phosphopantothenoylcysteine Decarboxylase (PPCDC), EC 4.1.1.36
   N-((R)-4-Phosphopantothenoyl)-L-cysteine + H+ -> CO2 + Pantetheine 4-phosphate  (cytoplasm)
   Genes: 992081.3.983.peg

8. Phosphopantetheine Adenylyltransferase (Ec 2.7.7.3) (PTPAT)
   ATP + H+ + Pantetheine 4-phosphate -> Dephospho-CoA + Diphosphate  (cytoplasm)
   Genes: 992081.3.1355_15.peg

9. Dephospho Coenzyme A Kinase (DPCOAK), EC 2.7.1.24
   ATP + Dephospho-CoA -> ADP + CoA + H+  (cytoplasm)
   Genes: 992081.3.974_12.peg

10. ATP:Pantothenate 4-Phosphotransferase (r0578), EC 2.7.1.33
   ATP + pantetheine <-> ADP + H+ + Pantetheine 4-phosphate  (cytoplasm)
   Genes: 992081.3.1003_9.peg

11. (R)-4-Phosphopantothenate:L-Cysteine Ligase Ec:6.3.2.5 (r0671)
   D-4-Phosphopantothenate + CTP + L-cysteine -> N-((R)-4-Phosphopantothenoyl)-L-cysteine + CMP + H+ + Diphosphate  (cytoplasm)
   Genes: 992081.3.983.peg